# Cardiolipin Biosynthesis CL(14:0/20:2(11Z,14Z)/20:5(5Z,8Z,11Z,14Z,17Z)/16:1(9Z)) (PW203497)

Organism: Homo sapiens
Category: Metabolic

## Description
Cardiolipin (CL) is an important component of the inner mitochondrial membrane where it constitutes about 20% of the total lipid composition. It is essential for the optimal function of numerous enzymes that are involved in mitochondrial energy metabolism (Wikipedia). Cardiolipin biosynthesis occurs mainly in the mitochondria, but there also exists an alternative synthesis route for CDP-diacylglycerol that takes place in the endoplasmic reticulum. This second route may supplement this pathway. All membrane-localized enzymes are coloured dark green in the image. First, dihydroxyacetone phosphate (or glycerone phosphate) from glycolysis is used by the cytosolic enzyme glycerol-3-phosphate dehydrogenase [NAD(+)] to synthesize sn-glycerol 3-phosphate. Second, the mitochondrial outer membrane enzyme glycerol-3-phosphate acyltransferase esterifies an acyl-group to the sn-1 position of sn-glycerol 3-phosphate to form 1-acyl-sn-glycerol 3-phosphate (lysophosphatidic acid or LPA). Third, the enzyme 1-acyl-sn-glycerol-3-phosphate acyltransferase converts LPA into phosphatidic acid (PA or 1,2-diacyl-sn-glycerol 3-phosphate) by esterifying an acyl-group to the sn-2 position of the glycerol backbone. PA is then transferred to the inner mitochondrial membrane to continue cardiolipin synthesis. Fourth, magnesium-dependent phosphatidate cytidylyltransferase catalyzes the conversion of PA into CDP-diacylglycerol. Fifth, CDP-diacylglycerol--glycerol-3-phosphate 3-phosphatidyltransferase synthesizes phosphatidylglycerophosphate (PGP). Sixth, phosphatidylglycerophosphatase and protein-tyrosine phosphatase dephosphorylates PGP to form phosphatidylglycerol (PG). Last, cardiolipin synthase catalyzes the synthesis of cardiolipin by transferring a phosphatidyl group from a second CDP-diacylglycerol to PG. It requires a divalent metal cation cofactor.

## Reactions among these elements
1. Dihydroxyacetone phosphate + NADH => Glycerol 3-phosphate + NAD; enzyme: Glycerol-3-phosphate dehydrogenase [NAD(+)], cytoplasmic (GPD1)
2. Tetradecanoyl-CoA  + Glycerol 3-phosphate => Coenzyme A + LysoPA(14:0/0:0); enzyme: Glycerol-3-phosphate acyltransferase (GPAM), glycerol-3-phosphate acyltransferase
3. LysoPA(14:0/0:0) + Eicosadienoyl-CoA => Coenzyme A + PA(14:0/20:2(11Z,14Z)); enzyme: 1-Acyl-sn-glycerol-3-phosphate acyltransferase epsilon

## Proteins
Glycerol-3-phosphate dehydrogenase [NAD(+)], cytoplasmic (GPD1, P21695); 1-Acyl-sn-glycerol-3-phosphate acyltransferase epsilon (AGPAT5, Q9NUQ2); Phosphatidate cytidylyltransferase 2 (CDS2, O95674); CDP-diacylglycerol--glycerol-3-phosphate 3-phosphatidyltransferase, mitochondrial (PGS1, Q32NB8); Phosphatidylglycerophosphatase and protein-tyrosine phosphatase 1 (PTPMT1, Q8WUK0); Cardiolipin synthase (CRLS1, Q9UJA2); Glycerol-3-phosphate acyltransferase

## Genes in the diagram
GPAM

## Metabolites
Coenzyme A; Cytidine monophosphate; Cytidine triphosphate; Dihydroxyacetone phosphate; Eicosadienoyl-CoA; Glycerol 3-phosphate; Hydrogen Ion; LysoPA(14:0/0:0); NAD; NADH; PA(14:0/20:2(11Z,14Z)); PG(16:0/16:0); Phosphate; Pyrophosphate; Tetradecanoyl-CoA ; Water

## References
PMID 16678169, PMID 21173190, PMID 22409430, PMID 16460752